AGORA2 Escherichia coli DEC4B: Methionine and cysteine metabolism
Organism: Escherichia coli DEC4B
30 reactions and 42 genes.

1. homoserine O-succinyltransferase (HSST), EC 2.3.1.46
   L-homoserine + Succinyl-CoA -> CoA + O-Succinyl-L-homoserine  (cytosol)
   Genes: 868150.3.5090.peg

2. O-succinylhomoserine lyase reversible (SHSL1r), EC 4.2.99.9
   L-cysteine + O-Succinyl-L-homoserine <-> L-cystathionine + H+ + Succinate  (cytosol)
   Genes: WP_001301705.1 or BC31_RS03765

3. cystathionine b-lyase (CYSTL), EC 4.4.1.8
   L-cystathionine + H2O -> L-homocysteine + Ammonium + Pyruvate  (cytosol)
   Genes: 868150.3.3871_18.peg

4. Adenosylhomocysteinase (AHC), EC 3.3.1.1
   S-Adenosyl-L-homocysteine + H2O <-> Adenosine + L-homocysteine  (cytosol)
   Genes: WP_000891621.1

5. Cystathionine Beta-Synthase (CYSTS), EC 4.2.1.22
   L-homocysteine + L-serine -> L-cystathionine + H2O  (cytosol)
   Genes: 868150.3.3260_5.peg or 868150.3.3266_7.peg

6. Methionine Synthase (METS), EC 2.1.1.13
   5-Methyltetrahydrofolate + L-homocysteine -> H+ + L-methionine + 5,6,7,8-Tetrahydrofolate  (cytosol)
   Genes: 868150.3.5096.peg

7. Methionine Adenosyltransferase (METAT), EC 2.5.1.6
   ATP + H2O + L-methionine -> S-Adenosyl-L-methionine + phosphate + Diphosphate  (cytosol)
   Genes: BC31_RS09335

8. Methyltransferase (5MTHCYST), EC 2.1.1.-
   5 Methyltetrahydropteroyltri L glutamate + S-Adenosyl-L-homocysteine + H+ <-> S-Adenosyl-L-methionine + Tetrahydropteroyltri L glutamate  (cytosol)
   Genes: WP_000153906.1 or BC31_RS04335

9. S-adenosyl-L-methionine:(S)-coclaurine-N-methyltransferase (AMETCMT)
   S-Adenosyl-L-methionine + (S)-Coclaurine <-> S-Adenosyl-L-homocysteine + H+ + (S)-N-Methylcoclaurine  (cytosol)
   Genes: WP_001286577.1 or BC31_RS18260

10. S-adenosylhomocysteine nucleosidase reversible (AHCYSNS_r), EC 3.2.2.9
   S-Adenosyl-L-homocysteine + H2O <-> Adenine + S-Ribosyl-L-homocysteine  (cytosol)
   Genes: BC31_RS25680 and BC31_RS25680

11. S-ribosylhomocysteine cleavage enzyme (RHCCE), EC 4.4.1.21
   S-Ribosyl-L-homocysteine -> 4,5-dihydroxy-2,3-pentanedione + L-homocysteine  (cytosol)
   Genes: BC31_RS10630 or WP_001130215.1

12. 5 methyltetrahydropteroyltriglutamate homocysteine S methyltransferase (MTHPTGHM), EC 2.1.1.14
   5 Methyltetrahydropteroyltri L glutamate + L-homocysteine -> L-methionine + Tetrahydropteroyltri L glutamate  (cytosol)
   Genes: 868150.3.4906_18.peg

13. methionine g lyase (METGL), EC 4.4.1.11
   H2O + L-methionine -> 2-Oxobutanoate + Methanethiol + Ammonium  (cytosol)
   Genes: BC31_RS15085

14. O-succinylhomoserine lyase (elimination), reversible (SHSL4r), EC 4.2.99.9
   H2O + O-Succinyl-L-homoserine <-> 2-Oxobutanoate + H+ + Ammonium + Succinate  (cytosol)
   Genes: WP_001301705.1 or BC31_RS03765

15. L-methionine methanethiol-lyase (METML)
   L-methionine <-> 2-Aminobut-2-enoate + Methanethiol  (cytosol)
   Genes: BC31_RS15085

16. L-methionine-S-oxide reductase, reversible (METSOXR1r), EC 1.8.4.13, 1.8.4.14
   L-Methionine Sulfoxide + Reduced thioredoxin <-> H2O + L-methionine + Oxidized thioredoxin  (cytosol)
   Genes: BC31_RS02290

17. cysteine synthase (Thiosulfate) (CYSS3r), EC 2.5.1.47
   O-Acetyl-L-serine + Reduced thioredoxin + thiosulfate(2-) <-> Acetate + L-cysteine + H+ + Sulfite + Oxidized thioredoxin  (cytosol)
   Genes: BC31_RS11685

18. Cysteine Desulfhydrase (CYSDS), EC 4.4.1.1
   L-cysteine + H2O -> Hydrogen sulfide + Ammonium + Pyruvate  (cytosol)
   Genes: BC31_RS08995 or WP_001302355.1

19. cysteine synthase (CYSS), EC 2.5.1.47
   O-Acetyl-L-serine + Hydrogen sulfide -> Acetate + L-cysteine + H+  (cytosol)
   Genes: 868150.3.3260_5.peg or 868150.3.3266_7.peg

20. Cysteine Transaminase (CYSTA), EC 2.6.1.1, 2.6.1.3
   2-Oxoglutarate + L-cysteine <-> L-glutamate + 3-mercaptopyruvate  (cytosol)
   Genes: WP_000612040.1

21. 2-keto-4-methylthiobutyrate transamination (UNK3), EC 2.6.1.5, 2.6.1.57
   2-keto-4-methylthiobutyrate + L-glutamate -> 2-Oxoglutarate + L-methionine  (cytosol)
   Genes: BC31_RS23610

22. 3-Mercaptopyruvate:Cyanide Sulfurtransferase (HMR_6515), EC 2.8.1.2
   3-mercaptopyruvate + Sulfite -> Pyruvate + thiosulfate(2-)  (cytosol)
   Genes: BC31_RS22555 or WP_000951221.1

23. 3-sulfolactate bisulfite-lyase (SLBSL)
   3-Sulfolactate <-> H+ + Pyruvate + Sulfite  (cytosol)
   Genes: WP_001237796.1 or BC31_RS16555

24. 3-Mercaptolactate:NAD+ Oxidoreductase (MCLOR), EC 1.1.1.27
   3-Mercaptolactate + NAD+ <-> H+ + 3-mercaptopyruvate + NADH  (cytosol)
   Genes: BC31_RS06065

25. 3-Mercaptopyruvate Sulfurtransferase (MCPST), EC 2.8.1.2
   hydrogen cyanide + 3-mercaptopyruvate -> H+ + Pyruvate + thiocyanate  (cytosol)
   Genes: BC31_RS22555 or WP_000951221.1

26. O-Acetyl-L-homoserine succinate-lyase (adding cysteine) (METB1), EC 2.5.1.48
   O-Acetyl-L-homoserine + L-cysteine -> Acetate + L-cystathionine + H+  (cytosol)
   Genes: 868150.3.5028.peg

27. S-adenosyl-L-methionine:S-adenosyl-L-methionine 3-amino-3-carboxypropyltransferase (AMTH3A3CPT)
   3 S-Adenosyl-L-methionine <-> 3 5-Methylthioadenosine + 4 H+ + Nicotianamine  (cytosol)
   Genes: BC31_RS11685

28. RE3009C
   Phosphoadenosine phosphosulfate + Reduced thioredoxin -> 2 H+ + adenosine 3,5-bismonophosphate(4-) + Sulfite + Oxidized thioredoxin  (cytosol)
   Genes: (unknown gene and BC31_RS10275) or (WP_000213028.1 or WP_000534648.1 or WP_000526515.1)

29. Serine acetyltransferase (EC 2.3.1.30) (SERATi)
   Acetyl-CoA + L-serine -> O-Acetyl-L-serine + CoA  (cytosol)
   Genes: 868150.3.213_4.peg or 868150.3.2447_1.peg or 868150.3.4511_1.peg

30. L-Serine Ammonia-Lyase Ec:4.3.1.17 (r0060)
   L-serine -> Ammonium + Pyruvate  (cytosol)
   Genes: (WP_000624305.1 or WP_000622103.1) or ((BC31_RS10095 or BC31_RS15735 or BC31_RS08495) and (BC31_RS15735 or BC31_RS08495 or BC31_RS10095))

Genes: WP_000153906.1, BC31_RS04335, WP_000891621.1, BC31_RS25680, WP_001286577.1, BC31_RS18260, BC31_RS11685, BC31_RS08995, WP_001302355.1, 868150.3.3260_5.peg, 868150.3.3266_7.peg, WP_000612040.1, 868150.3.3871_18.peg, BC31_RS22555, WP_000951221.1, 868150.3.5090.peg, BC31_RS06065, BC31_RS09335, 868150.3.5028.peg, BC31_RS15085, 868150.3.5096.peg, BC31_RS02290, 868150.3.4906_18.peg, BC31_RS10275, WP_000213028.1, WP_000534648.1, WP_000526515.1, BC31_RS10630, WP_001130215.1, 868150.3.213_4.peg, 868150.3.2447_1.peg, 868150.3.4511_1.peg, WP_001301705.1, BC31_RS03765, WP_001237796.1, BC31_RS16555, BC31_RS23610, WP_000624305.1, WP_000622103.1, BC31_RS10095, BC31_RS15735, BC31_RS08495